Glycine and Serine Metabolism in Lactobacillus florum DSM 22689 JCM 16035
Subsystem of EMBL GEMs Lactobacillus florum DSM 22689 JCM 16035, a genome-scale metabolic model of Lactobacillus florum DSM 22689 JCM 16035. It holds 5 reactions and 2 genes.
The model file names no subsystems; reactions are grouped by the subsystem or pathway that their identifiers have in BiGG, VMH, KEGG or MetaCyc, so a group may be only a fragment of its pathway.

1. D-serine dehydrogenase
   NADP+ + D-Serine <-> 2-Aminomalonate semialdehyde + H+ + NADPH  (cytosol)
   Genes: WP_054690941.1

2. L-serine dehydrogenase, EC 1.1.1.276
   NADP+ + L-Serine <-> 2-Aminomalonate semialdehyde + H+ + NADPH  (cytosol)
   Genes: WP_054690941.1

3. Glycine hydroxymethyltransferase, reversible, EC 2.1.2.1
   L-Serine + 5,6,7,8-Tetrahydrofolate <-> Glycine + H2O + 5,10-Methylenetetrahydrofolate  (cytosol)
   Genes: WP_056961294.1

4. Glycerate kinase, EC 2.7.1.31
   ATP + (R)-Glycerate -> D-Glycerate 2-phosphate + ADP + H+  (cytosol)

5. L-threonine dehydrogenase, EC 1.1.1.103
   NAD+ + L-Threonine -> L-2-Amino-3-oxobutanoate + H+ + NADH  (cytosol)